645463.57.PATRIC.KEGGprot.bhi (csbl/cdifficile_diet_interactions): beta-Alanine metabolism
Organism: an organism or community that the file does not name
4 reactions and 4 genes.
The model file names no subsystems; reactions are grouped by the subsystem or pathway that their identifiers have in BiGG, VMH, KEGG or MetaCyc, so a group may be only a fragment of its pathway.
Identifiers like cdc:CD196_2070 are KEGG genes, often of other species, which seem to stand in for this genome's matching genes.

reaction | equation | compartment | EC | gene rule | PMID
rxn31895_c: 3-aminopropanal:NAD+ oxidoreductase | 3-Aminopropanal + H2O + NAD ⇌ beta-Alanine + NADH + 2 H+ | cytosol | 1.2.1.-, 1.2.1.19, 1.2.1.3 | cdc:CD196_2070 | -
rxn35352_c: Pantoate:Beta-Alanine Ligase (Amp-Forming) | ATP + beta-Alanine + Pantoate → PPi + AMP + 2 H+ + PAN | cytosol | 6.3.2.1 | cdc:CD196_1384 | -
rxn28267_c: 3-Aminopropanoate:2-oxoglutarate aminotransferase | 2-Oxoglutarate + beta-Alanine ⇌ L-Glutamate + 3-Oxopropanoate | cytosol | 2.6.1.19, 2.6.1.55 | cdf:CD630_21580 | -
rxn32155_c: Propanoyl-Coa:(Acceptor) 2,3-Oxidoreductase | Acrylyl-CoA + FADH2 → FAD + Propionyl-CoA | cytosol | 1.3.99.3 | psyt:DSAG12_01122 | -

Genes: cdc:CD196_2070, cdc:CD196_1384, psyt:DSAG12_01122, cdf:CD630_21580